AGORA2 Enterococcus faecium E4389: Terpenoid backbone biosynthesis
Organism: Enterococcus faecium E4389
12 reactions and 5 genes.

1. 1-deoxy-D-xylulose 5-phosphate synthase (DXPS), EC 4.1.3.37
   Glyceraldehyde 3-phosphate + H+ + Pyruvate → CO2 + 1-deoxy-D-xylulose 5-phosphate  (cytosol)
   Genes: 1138934.3.505.peg
   MetaNetX MNXR55306

2. 1-deoxy-D-xylulose reductoisomerase (DXPRIi), EC 1.1.1.267
   1-deoxy-D-xylulose 5-phosphate + H+ + NADPH → 2-C-methyl-D-erythritol 4-phosphate + NADP+  (cytosol)

3. 2-C-methyl-D-erythritol 4-phosphate cytidylyltransferase (MEPCT), EC 2.7.7.60
   2-C-methyl-D-erythritol 4-phosphate + CTP + H+ → 4-(cytidine 5-diphospho)-2-C-methyl-D-erythritol + Diphosphate  (cytosol)
   Genes: OM9_RS10555
   MetaNetX MNXR69431

4. 4-(cytidine 5-diphospho)-2-C-methyl-D-erythritol kinase (CDPMEK), EC 2.7.1.148
   4-(cytidine 5-diphospho)-2-C-methyl-D-erythritol + ATP → 2-phospho-4-(cytidine 5-diphospho)-2-C-methyl-D-erythritol + ADP + H+  (cytosol)
   Genes: OM9_RS15520
   MetaNetX MNXR1102

5. 2-C-methyl-D-erythritol 2,4-cyclodiphosphate synthase (MECDPS), EC 4.6.1.12
   2-phospho-4-(cytidine 5-diphospho)-2-C-methyl-D-erythritol → 2-C-methyl-D-erythritol 2,4-cyclodiphosphate + CMP  (cytosol)
   MetaNetX MNXR3474

6. 2C-methyl-D-erythritol 2,4 cyclodiphosphate dehydratase (MECDPDH2), EC 1.17.7.1
   2-C-methyl-D-erythritol 2,4-cyclodiphosphate + NADH → 1-hydroxy-2-methyl-2-(E)-butenyl 4-diphosphate + H2O + NAD+  (cytosol)
   MetaNetX MNXR55700

7. 1-hydroxy-2-methyl-2-(E)-butenyl 4-diphosphate reductase (dmpp) (DMPPS), EC 1.17.1.2
   1-hydroxy-2-methyl-2-(E)-butenyl 4-diphosphate + H+ + NADH → Dimethylallyl diphosphate + H2O + NAD+  (cytosol)
   MetaNetX MNXR68731

8. geranylgeranyltranstransferase (GGTT), EC 2.5.1.81
   2-trans,6-trans,10-trans-geranylgeranyl diphosphate(3-) + Isopentenyl diphosphate → all-trans-Pentaprenyl diphosphate + Diphosphate  (cytosol)
   Genes: OM9_RS14960 or OM9_RS14955
   MetaNetX MNXR71442

9. trans-pentaprenyltranstransferase (PPTT), EC 2.5.1.90
   Isopentenyl diphosphate + all-trans-Pentaprenyl diphosphate → all-trans-Hexaprenyl diphosphate + Diphosphate  (cytosol)
   Genes: OM9_RS14960 or OM9_RS14955
   MetaNetX MNXR74519

10. trans-hexaprenyltranstransferase (HEXTT), EC 2.5.1.30
   all-trans-Hexaprenyl diphosphate + Isopentenyl diphosphate → all-trans-Heptaprenyl diphosphate + Diphosphate  (cytosol)
   Genes: OM9_RS14955 and OM9_RS14960
   MetaNetX MNXR69238

11. all-trans-Heptaprenyltransferase (HETT), EC 2.5.1.90
   all-trans-Heptaprenyl diphosphate + Isopentenyl diphosphate → all-trans-Octaprenyl diphosphate + Diphosphate  (cytosol)
   MetaNetX MNXR74518

12. prenyl transferase (PREN), EC 2.5.1.30
   Farnesyl diphosphate + 4 Isopentenyl diphosphate → all-trans-Heptaprenyl diphosphate + 4 Diphosphate  (cytosol)

Genes: OM9_RS15520, 1138934.3.505.peg, OM9_RS14960, OM9_RS14955, OM9_RS10555